Latilactobacillus_curvatus_ELA214059_testmultiplegenomes (TheMEMOLab/SalmonMicrobialGenomeAtlas_SMGA): Purine synthesis
Organism: Latilactobacillus curvatus
13 reactions and 15 genes.

reaction | equation | compartment | EC | gene rule | PMID
adenylsuccinate lyase | N6-(1,2-Dicarboxyethyl)-AMP <=> AMP + Fumarate | cytosol | 4.3.2.2 | (Latilactobacillus_curvatus_ELA214059__testmultiplegenomes.RAST.CDS.762 or Latilactobacillus_curvatus_ELA214059__testmultiplegenomes.RAST.CDS.885) or (Latilactobacillus_curvatus_ELA214059__testmultiplegenomes.RAST.CDS.885 or Latilactobacillus_curvatus_ELA214059__testmultiplegenomes.RAST.CDS.762) | -
adenylosuccinate lyase | (S)-2-[5-Amino-1-(5-phospho-D-ribosyl)imidazole-4-carboxamido]succinate <=> 5-Amino-1-(5-Phospho-D-ribosyl)imidazole-4-carboxamide + Fumarate | cytosol | 4.3.2.2 | Latilactobacillus_curvatus_ELA214059__testmultiplegenomes.RAST.CDS.885 or Latilactobacillus_curvatus_ELA214059__testmultiplegenomes.RAST.CDS.762 | -
Phosphoribosylaminoimidazolecarboxamide Formyltransferase | 10-Formyltetrahydrofolate + 5-Amino-1-(5-Phospho-D-ribosyl)imidazole-4-carboxamide <=> 5-Formamido-1-(5-phospho-D-ribosyl)imidazole-4-carboxamide + 5,6,7,8-Tetrahydrofolate | cytosol | 2.1.2.3 | Latilactobacillus_curvatus_ELA214059__testmultiplegenomes.RAST.CDS.770 | -
IMP Cyclohydrolase | H2O + IMP <=> 5-Formamido-1-(5-phospho-D-ribosyl)imidazole-4-carboxamide | cytosol | 2.1.2.3, 3.5.4.10 | Latilactobacillus_curvatus_ELA214059__testmultiplegenomes.RAST.CDS.770 | -
1-(5-Phosphoribosyl)-5-amino-4-imidazolecarboxamide:pyrophosphate phosphoribosyltransferase | 5-Amino-4-imidazolecarboxyamide + 5-Phospho-alpha-D-ribose 1-diphosphate => 5-Amino-1-(5-Phospho-D-ribosyl)imidazole-4-carboxamide + H+ + Diphosphate | cytosol | - | Latilactobacillus_curvatus_ELA214059__testmultiplegenomes.RAST.CDS.1156 | -
phosphoribosylaminoimidazole carboxylase (mutase rxn) | 5-amino-1-(5-phospho-D-ribosyl)imidazole-4-carboxylate <=> 5-phosphoribosyl-5-carboxyaminoimidazole | cytosol | 5.4.99.18 | Latilactobacillus_curvatus_ELA214059__testmultiplegenomes.RAST.CDS.760 | -
Glutamine Phosphoribosyldiphosphate Amidotransferase | L-glutamine + H2O + 5-Phospho-alpha-D-ribose 1-diphosphate => L-glutamate + Diphosphate + 5-Phospho-beta-D-ribosylamine | cytosol | 2.4.2.14 | Latilactobacillus_curvatus_ELA214059__testmultiplegenomes.RAST.CDS.767 | -
phosphoribosylglycinamide synthetase | ATP + Glycine + 5-Phospho-beta-D-ribosylamine => ADP + N1-(5-Phospho-D-ribosyl)glycinamide + H+ + phosphate | cytosol | - | Latilactobacillus_curvatus_ELA214059__testmultiplegenomes.RAST.CDS.771 | -
phosphoribosylglycinamide formyltransferase, irreversible | 10-Formyltetrahydrofolate + N1-(5-Phospho-D-ribosyl)glycinamide => N2-Formyl-N1-(5-phospho-D-ribosyl)glycinamide + H+ + 5,6,7,8-Tetrahydrofolate | cytosol | - | Latilactobacillus_curvatus_ELA214059__testmultiplegenomes.RAST.CDS.769 | -
Phosphoribosylformylglycinamidine Synthase | ATP + N2-Formyl-N1-(5-phospho-D-ribosyl)glycinamide + L-glutamine + H2O => ADP + 2-(Formamido)-N1-(5-phospho-D-ribosyl)acetamidine + L-glutamate + H+ + phosphate | cytosol | 6.3.5.3 | Latilactobacillus_curvatus_ELA214059__testmultiplegenomes.RAST.CDS.766 and Latilactobacillus_curvatus_ELA214059__testmultiplegenomes.RAST.CDS.764 and Latilactobacillus_curvatus_ELA214059__testmultiplegenomes.RAST.CDS.765 | -
phosphoribosylaminoimidazole synthase | ATP + 2-(Formamido)-N1-(5-phospho-D-ribosyl)acetamidine => ADP + 5-amino-1-(5-phospho-D-ribosyl)imidazole + 2 H+ + phosphate | cytosol | 6.3.3.1 | Latilactobacillus_curvatus_ELA214059__testmultiplegenomes.RAST.CDS.768 | -
phosphoribosylaminoimidazole carboxylase | 5-amino-1-(5-phospho-D-ribosyl)imidazole + ATP + Bicarbonate => 5-phosphoribosyl-5-carboxyaminoimidazole + ADP + H+ + phosphate | cytosol | 6.3.4.18 | Latilactobacillus_curvatus_ELA214059__testmultiplegenomes.RAST.CDS.761 or Latilactobacillus_curvatus_ELA214059__testmultiplegenomes.RAST.CDS.886 | -
phosphoribosylaminoimidazolesuccinocarboxamide synthase | 5-amino-1-(5-phospho-D-ribosyl)imidazole-4-carboxylate + L-aspartate + ATP => (S)-2-[5-Amino-1-(5-phospho-D-ribosyl)imidazole-4-carboxamido]succinate + ADP + H+ + phosphate | cytosol | 6.3.2.6 | Latilactobacillus_curvatus_ELA214059__testmultiplegenomes.RAST.CDS.763 | -

Genes: Latilactobacillus_curvatus_ELA214059__testmultiplegenomes.RAST.CDS.762, Latilactobacillus_curvatus_ELA214059__testmultiplegenomes.RAST.CDS.885, Latilactobacillus_curvatus_ELA214059__testmultiplegenomes.RAST.CDS.1156, Latilactobacillus_curvatus_ELA214059__testmultiplegenomes.RAST.CDS.770, Latilactobacillus_curvatus_ELA214059__testmultiplegenomes.RAST.CDS.761, Latilactobacillus_curvatus_ELA214059__testmultiplegenomes.RAST.CDS.886, Latilactobacillus_curvatus_ELA214059__testmultiplegenomes.RAST.CDS.760, Latilactobacillus_curvatus_ELA214059__testmultiplegenomes.RAST.CDS.769, Latilactobacillus_curvatus_ELA214059__testmultiplegenomes.RAST.CDS.767, Latilactobacillus_curvatus_ELA214059__testmultiplegenomes.RAST.CDS.771, Latilactobacillus_curvatus_ELA214059__testmultiplegenomes.RAST.CDS.768, Latilactobacillus_curvatus_ELA214059__testmultiplegenomes.RAST.CDS.763, Latilactobacillus_curvatus_ELA214059__testmultiplegenomes.RAST.CDS.766, Latilactobacillus_curvatus_ELA214059__testmultiplegenomes.RAST.CDS.764, Latilactobacillus_curvatus_ELA214059__testmultiplegenomes.RAST.CDS.765